Peptide metabolism in Brevundimonas diminuta 470-4
Subsystem of AGORA 1.03 Brevundimonas diminuta 470-4, a genome-scale metabolic model of Brevundimonas diminuta 470-4. It holds 18 reactions and 6 genes.

- L-alanyl-L-aspartate + H2O <-> L-alanine + L-aspartate(1-) in the cytosol. Hydrolysis of L-alanyl-L-aspartate, encoded by g.29103.CDS.2451 or (g.29103.CDS.1883 or g.29103.CDS.1527) or (g.29103.CDS.1750 or g.29103.CDS.1089) or g.29103.CDS.1199 or (g.29103.CDS.1089 or g.29103.CDS.1750).
- L-alanyl-L-glutamine + H2O <-> L-alanine + L-glutamine in the cytosol. Hydrolysis of L-alanyl-L-glutamine, encoded by g.29103.CDS.2451 or (g.29103.CDS.1527 or g.29103.CDS.1883) or (g.29103.CDS.1750 or g.29103.CDS.1089) or g.29103.CDS.1199 or (g.29103.CDS.1750 or g.29103.CDS.1089).
- L-alanyl-L-glutamate + H2O <-> L-alanine + L-glutamate(1-) in the cytosol. Hydrolysis of L-alanyl-L-glutamate, encoded by g.29103.CDS.2451 or (g.29103.CDS.1527 or g.29103.CDS.1883) or (g.29103.CDS.1089 or g.29103.CDS.1750) or g.29103.CDS.1199 or (g.29103.CDS.1089 or g.29103.CDS.1750).
- L-alanylglycine + H2O <-> L-alanine + Glycine in the cytosol. Hydrolysis of L-alanylglycine, encoded by g.29103.CDS.2451 or (g.29103.CDS.1527 or g.29103.CDS.1883) or (g.29103.CDS.1750 or g.29103.CDS.1089) or g.29103.CDS.1199 or (g.29103.CDS.1089 or g.29103.CDS.1750).
- L-alanyl-L-histidine + H2O <-> L-alanine + L-histidine in the cytosol. Hydrolysis of L-alanyl-L-histidine, encoded by g.29103.CDS.2451 or (g.29103.CDS.1883 or g.29103.CDS.1527) or (g.29103.CDS.1750 or g.29103.CDS.1089) or g.29103.CDS.1199 or (g.29103.CDS.1089 or g.29103.CDS.1750).
- L-alanyl-L-leucine + H2O <-> L-alanine + L-leucine in the cytosol. Hydrolysis of L-alanyl-L-leucine, encoded by g.29103.CDS.2451 or (g.29103.CDS.1883 or g.29103.CDS.1527) or (g.29103.CDS.1750 or g.29103.CDS.1089) or g.29103.CDS.1199 or (g.29103.CDS.1750 or g.29103.CDS.1089).
- L-alanyl-L-threonine + H2O <-> L-alanine + L-threonine in the cytosol. Hydrolysis of L-alanyl-L-threonine, encoded by g.29103.CDS.2451 or (g.29103.CDS.1883 or g.29103.CDS.1527) or (g.29103.CDS.1089 or g.29103.CDS.1750) or g.29103.CDS.1199 or (g.29103.CDS.1750 or g.29103.CDS.1089).
- H2O + L-methionyl-L-alanine <-> L-alanine + L-methionine in the cytosol. Hydrolysis of L-methionyl-L-alanine, encoded by g.29103.CDS.2451 or (g.29103.CDS.1527 or g.29103.CDS.1883) or (g.29103.CDS.1750 or g.29103.CDS.1089) or g.29103.CDS.1199 or (g.29103.CDS.1089 or g.29103.CDS.1750).
- Glycyl-L-methionine + H2O <-> Glycine + L-methionine in the cytosol. Hydrolysis of Glycyl-L-methionine, encoded by g.29103.CDS.2451 or (g.29103.CDS.1883 or g.29103.CDS.1527) or (g.29103.CDS.1089 or g.29103.CDS.1750) or g.29103.CDS.1199 or (g.29103.CDS.1089 or g.29103.CDS.1750).
- Glycyl-L-asparagine + H2O <-> L-asparagine + Glycine in the cytosol. Hydrolysis of Glycyl-L-asparagine, encoded by g.29103.CDS.2451 or (g.29103.CDS.1883 or g.29103.CDS.1527) or (g.29103.CDS.1089 or g.29103.CDS.1750) or g.29103.CDS.1199 or (g.29103.CDS.1750 or g.29103.CDS.1089).
- Glycyl-L-aspartate + H2O <-> L-aspartate(1-) + Glycine in the cytosol. Hydrolysis of Glycyl-L-aspartate, encoded by g.29103.CDS.2451 or (g.29103.CDS.1527 or g.29103.CDS.1883) or (g.29103.CDS.1089 or g.29103.CDS.1750) or g.29103.CDS.1199 or (g.29103.CDS.1089 or g.29103.CDS.1750).
- Glycyl-L-glutamine + H2O <-> L-glutamine + Glycine in the cytosol. Hydrolysis of Glycyl-L-glutamine, encoded by g.29103.CDS.2451 or (g.29103.CDS.1527 or g.29103.CDS.1883) or (g.29103.CDS.1089 or g.29103.CDS.1750) or g.29103.CDS.1199 or (g.29103.CDS.1750 or g.29103.CDS.1089).
- Glycyl-L-glutamate + H2O <-> L-glutamate(1-) + Glycine in the cytosol. Hydrolysis of Glycyl-L-glutamate, encoded by g.29103.CDS.2451 or (g.29103.CDS.1883 or g.29103.CDS.1527) or (g.29103.CDS.1750 or g.29103.CDS.1089) or g.29103.CDS.1199 or (g.29103.CDS.1089 or g.29103.CDS.1750).
- Glycylleucine + H2O <-> Glycine + L-leucine in the cytosol. Hydrolysis of Glycylleucine (EC 3.4.11.2), encoded by g.29103.CDS.2451 or (g.29103.CDS.1527 or g.29103.CDS.1883) or (g.29103.CDS.1750 or g.29103.CDS.1089) or g.29103.CDS.1199 or (g.29103.CDS.1089 or g.29103.CDS.1750).
- Glycylphenylalanine + H2O <-> Glycine + L-phenylalanine in the cytosol. Hydrolysis of Glycylphenylalanine (EC 3.4.11.2, 3.4.13), encoded by g.29103.CDS.2451 or (g.29103.CDS.1527 or g.29103.CDS.1883) or (g.29103.CDS.1750 or g.29103.CDS.1089) or g.29103.CDS.1199 or (g.29103.CDS.1089 or g.29103.CDS.1750).
- Glycylproline + H2O <-> Glycine + L-proline in the cytosol. Hydrolysis of Prolylglycine (EC 3.4.13.18), encoded by g.29103.CDS.2451 or (g.29103.CDS.1527 or g.29103.CDS.1883) or (g.29103.CDS.1089 or g.29103.CDS.1750) or g.29103.CDS.1199 or (g.29103.CDS.1089 or g.29103.CDS.1750).
- Glycyl-L-tyrosine + H2O <-> Glycine + L-tyrosine in the cytosol. Hydrolysis of Glycyl-L-tyrosine, encoded by g.29103.CDS.2451 or (g.29103.CDS.1883 or g.29103.CDS.1527) or (g.29103.CDS.1089 or g.29103.CDS.1750) or g.29103.CDS.1199 or (g.29103.CDS.1089 or g.29103.CDS.1750).
- Gly-Cys + H2O -> L-cysteine + Glycine in the cytosol. Gly-Cys aminopeptidase, encoded by g.29103.CDS.2451 or (g.29103.CDS.1883 or g.29103.CDS.1527) or (g.29103.CDS.1089 or g.29103.CDS.1750) or g.29103.CDS.1199 or (g.29103.CDS.1750 or g.29103.CDS.1089).

Genes: g.29103.CDS.2451, g.29103.CDS.1883, g.29103.CDS.1527, g.29103.CDS.1750, g.29103.CDS.1089, g.29103.CDS.1199